One subsystem of universe_archaea (cdanielmachado/carveme), a genome-scale metabolic model of an organism or community that the file does not name: 7 reactions.
The model file names no subsystems; reactions are grouped by the subsystem or pathway that their identifiers have in BiGG, VMH, KEGG or MetaCyc, so a group may be only a fragment of its pathway.

1. 3-Aminopropanoate 2-oxoglutarate aminotransferase
   2-Oxoglutarate + Beta-Alanine <=> L-Glutamate + Malonate semialdehyde  (cytosol)

2. MSADC
   H+ + Malonate semialdehyde <=> Acetaldehyde + CO2  (cytosol)

3. A4GA
   4-Aminobutanoate + Glyoxylate => Glycine + Succinic semialdehyde  (cytosol)

4. A4PA
   4-Aminobutanoate + Pyruvate => L-Alanine + Succinic semialdehyde  (cytosol)

5. Acetamidase, EC 3.5.1.4
   Acetamide + H2O => Acetate + Ammonium  (cytosol)

6. Aspartate 4-decarboxylase, EC 4.1.1.12
   L-Aspartate + H+ => L-Alanine + CO2  (cytosol)

7. Serine-pyruvate aminotransferase, EC 2.6.1.51
   Pyruvate + L-Serine => L-Alanine + Hydroxypyruvate  (cytosol)

Subsystem: Alanine, aspartate and glutamate metabolism